One subsystem of No description (dengxiao01/model_contorl), a genome-scale metabolic model of Chlamydia trachomatis D/UW-3/CX: 3 reactions and 2 genes.
The model file names no subsystems; reactions are grouped by the subsystem or pathway that their identifiers have in BiGG, VMH, KEGG or MetaCyc, so a group may be only a fragment of its pathway.

reaction | equation | compartment | EC | gene rule | PMID
mnxr145237 | H(+) + (7,8-dihydropterin-6-yl)methyl diphosphate + AMP ⇌ ATP + 6-hydroxymethyl-7,8-dihydropterin | generic compartment 1 | 2.7.6.3 | folKP;CT_613 | -
mnxr188454 | (6S)-10-formyltetrahydrofolate + H(+) ⇌ 5,10-methenyltetrahydrofolate + H2O | generic compartment 1 | 1.5.1.15, 3.5.4.9 | folD;CT_078 | -
mnxr188456 | (6R)-5,10-methylene-5,6,7,8-tetrahydrofolate + NADP(+) ⇌ 5,10-methenyltetrahydrofolate + NADPH | generic compartment 1 | 1.5.1.15, 1.5.1.5 | folD;CT_078 | -

Genes: folKP;CT_613, folD;CT_078

Subsystem: Folate Metabolism